Glyoxylate and dicarboxylate metabolism in Lactiplantibacillus plantarum
Subsystem of Lactobacillus plantarum strain CIF17AN2 (Tjmoutinho/Lactobacillus), a genome-scale metabolic model of Lactiplantibacillus plantarum. It holds 7 reactions and 7 genes.
The model file names no subsystems; reactions are grouped by the subsystem or pathway that their identifiers have in BiGG, VMH, KEGG or MetaCyc, so a group may be only a fragment of its pathway.

1. (R)-Glycerate:NAD+ oxidoreductase, EC 1.1.1.60
   NAD + Glycerate ⇌ NADH + H+ + Tartronate semialdehyde  (cytosol)
   Genes: 1590_._344_._peg_._2698 or 1590_._344_._peg_._2698

2. (R)-Glycerate:NADP+ oxidoreductase, EC 1.1.1.60
   NADP + Glycerate ⇌ NADPH + H+ + Tartronate semialdehyde  (cytosol)
   Genes: 1590_._344_._peg_._2698 or 1590_._344_._peg_._2698

3. (R,R)-tartrate hydro-lyase (oxaloacetate-forming), EC 4.2.1.32
   Tartrate → H2O + Oxaloacetate  (cytosol)
   Genes: 1590_._344_._peg_._1550 or 1590_._344_._peg_._1549

4. Glycolate:NADP+ oxidoreductase, EC 1.1.1.26, 1.1.1.79
   NADP + Glycolate ⇌ NADPH + Glyoxalate + H+  (cytosol)
   Genes: 1590_._344_._peg_._1425 and 1590_._344_._peg_._1425

5. Glycolate:NAD+ oxidoreductase, EC 1.1.1.26, 1.1.1.29, 1.1.99.14
   NAD + Glycolate ⇌ NADH + Glyoxalate + H+  (cytosol)
   Genes: (1590_._344_._peg_._1425 and 1590_._344_._peg_._1425) or 1590_._344_._peg_._1425

6. glycine synthase, EC 1.4.4.2, 1.8.1.4, 2.1.2.10
   NAD + Glycine + Tetrahydrofolate ⇌ NADH + CO2 + NH3 + 5-10-Methylenetetrahydrofolate  (cytosol)
   Genes: 1590_._344_._peg_._788

7. hydroxypyruvate carboxy-lyase (glycolaldehyde-forming), EC 4.1.1.40
   H+ + Hydroxypyruvate ⇌ CO2 + Glycolaldehyde  (cytosol)
   Genes: 1590_._344_._peg_._1138 or 1590_._344_._peg_._1909